De Novo Triacylglycerol Biosynthesis TG(22:0/22:1(13Z)/20:1(11Z)) (PW171290)

Organism: Rattus norvegicus
Category: Metabolic
Propagated by homology from PW020645

Summary:
A triglyceride (TG, triacylglycerol, TAG, or triacylglyceride) is an ester derived from glycerol and three fatty acids. Triglycerides are the main constituents of body fat in humans and other animals, as well as vegetable fat. They are also present in the blood to enable the bidirectional transference of adipose fat and blood glucose from the liver, and are a major component of human skin oils. (Wikipedia) De novo biosynthesis of triglycerides is also known as the phosphatidic acid pathway, and it is mainly associated with the liver and adipose tissue. All membrane-localized enzymes are coloured dark green in the image. First, dihydroxyacetone phosphate (or glycerone phosphate) from glycolysis is used by the cytosolic enzyme glycerol-3-phosphate dehydrogenase [NAD(+)] to synthesize sn-glycerol 3-phosphate. Second, the mitochondrial outer membrane enzyme glycerol-3-phosphate acyltransferase esterifies an acyl-group to the sn-1 position of sn-glycerol 3-phosphate to form 1-acyl-sn-glycerol 3-phosphate (lysophosphatidic acid or LPA). The next three steps are localized to the endoplasmic reticulum membrane. The enzyme 1-acyl-sn-glycerol-3-phosphate acyltransferase converts LPA into phosphatidic acid (1,2-diacyl-sn-glycerol 3-phosphate) by esterifying an acyl-group to the sn-2 position of the glycerol backbone. Next, magnesium-dependent phosphatidate phosphatase catalyzes the conversion of phosphatidic acid into diacylglycerol. Last, the enzyme diacylglycerol O-acyltransferase synthesizes triacylglycerol from diacylglycerol and a fatty acyl-CoA.

Reactions among these elements:
1. Dihydroxyacetone phosphate + NADH => Glycerol 3-phosphate + NAD; enzyme: Glycerol-3-phosphate dehydrogenase [NAD(+)], cytoplasmic
2. Docosanoyl-CoA + Glycerol 3-phosphate => Coenzyme A + LysoPA(22:0/0:0); enzyme: Glycerol-3-phosphate acyltransferase (Gpat2)
3. LysoPA(22:0/0:0) + Erucoyl-CoA => Coenzyme A + PA(22:0/22:1(13Z)); enzyme: 1-Acyl-sn-glycerol-3-phosphate acyltransferase
4. PA(22:0/22:1(13Z)) + Water => DG(22:0/22:1(13Z)/0:0) + Phosphate; enzyme: Phosphatidate phosphatase
5. DG(22:0/22:1(13Z)/0:0) + Gondoyl-CoA => TG(22:0/22:1(13Z)/20:1(11Z)) + Coenzyme A; enzyme: Diacylglycerol O-acyltransferase

Proteins:
Glycerol-3-phosphate dehydrogenase [NAD(+)], cytoplasmic (Gpd1, Q5I0F4)

Metabolites:
Coenzyme A; DG(22:0/22:1(13Z)/0:0); Dihydroxyacetone phosphate; Docosanoyl-CoA; Erucoyl-CoA; Glycerol 3-phosphate; Gondoyl-CoA; Hydrogen Ion; LysoPA(22:0/0:0); NAD; NADH; PA(22:0/22:1(13Z)); Phosphate; TG(22:0/22:1(13Z)/20:1(11Z)); Water